AGORA2 Corynebacterium matruchotii ATCC 14266: Transport, extracellular
Organism: Corynebacterium matruchotii ATCC 14266
107 reactions and 67 genes.

- N-acetyl-D-glucosamine [extracellular space] + Phosphoenolpyruvate [cytosol] => N-acetyl-D-glucosamine 6-phosphate(2-) [cytosol] + Pyruvate [cytosol]. N-Acetyl-D-glucosamine transport via PEP:Pyr PTS (EC 2.7.1.69), encoded by HMPREF0299_RS04130 and HMPREF0299_RS04130 and unknown gene and ptsP.
- Acetate [extracellular space] <=> Acetate [cytosol]. acetate transporter, no gene assigned.
- L-alanyl-L-aspartate [extracellular space] + ATP [cytosol] + H2O [cytosol] => ADP [cytosol] + L-alanyl-L-aspartate [cytosol] + H+ [cytosol] + phosphate [cytosol]. L-alanyl-L-aspartate transport via ABC system, encoded by HMPREF0299_RS08380 or HMPREF0299_RS01410 or HMPREF0299_RS01405 or (HMPREF0299_RS06920 or HMPREF0299_RS08365 or HMPREF0299_RS11660 or HMPREF0299_RS11060) or (HMPREF0299_RS01390 or HMPREF0299_RS01400 or HMPREF0299_RS01395 or HMPREF0299_RS01385 or HMPREF0299_RS06165).
- L-alanyl-L-glutamine [extracellular space] + ATP [cytosol] + H2O [cytosol] => ADP [cytosol] + L-alanyl-L-glutamine [cytosol] + H+ [cytosol] + phosphate [cytosol]. L-alanyl-L-glutamine transport via ABC system, encoded by HMPREF0299_RS08380 or HMPREF0299_RS01410 or HMPREF0299_RS01405 or (HMPREF0299_RS11060 or HMPREF0299_RS08365 or HMPREF0299_RS06920 or HMPREF0299_RS11660) or (HMPREF0299_RS01390 or HMPREF0299_RS01400 or HMPREF0299_RS01395 or HMPREF0299_RS01385 or HMPREF0299_RS06165).
- L-alanyl-L-glutamate [extracellular space] + ATP [cytosol] + H2O [cytosol] => ADP [cytosol] + L-alanyl-L-glutamate [cytosol] + H+ [cytosol] + phosphate [cytosol]. L-alanyl-L-glutamate transport via ABC system, encoded by HMPREF0299_RS08380 or HMPREF0299_RS01410 or HMPREF0299_RS01405 or (HMPREF0299_RS11060 or HMPREF0299_RS06920 or HMPREF0299_RS08365 or HMPREF0299_RS11660) or (HMPREF0299_RS01395 or HMPREF0299_RS01390 or HMPREF0299_RS01400 or HMPREF0299_RS06165 or HMPREF0299_RS01385).
- L-alanylglycine [extracellular space] + ATP [cytosol] + H2O [cytosol] => ADP [cytosol] + L-alanylglycine [cytosol] + H+ [cytosol] + phosphate [cytosol]. L-alanylglycine transport via ABC system, encoded by HMPREF0299_RS08380 or HMPREF0299_RS01410 or HMPREF0299_RS01405 or (HMPREF0299_RS11660 or HMPREF0299_RS06920 or HMPREF0299_RS08365 or HMPREF0299_RS11060) or (HMPREF0299_RS01385 or HMPREF0299_RS06165 or HMPREF0299_RS01395 or HMPREF0299_RS01400 or HMPREF0299_RS01390).
- L-alanyl-L-histidine [extracellular space] + ATP [cytosol] + H2O [cytosol] => ADP [cytosol] + L-alanyl-L-histidine [cytosol] + H+ [cytosol] + phosphate [cytosol]. L-alanyl-L-histidine transport via ABC system, encoded by HMPREF0299_RS08380 or HMPREF0299_RS01410 or HMPREF0299_RS01405 or (HMPREF0299_RS06920 or HMPREF0299_RS08365 or HMPREF0299_RS11660 or HMPREF0299_RS11060) or (HMPREF0299_RS01390 or HMPREF0299_RS01400 or HMPREF0299_RS01395 or HMPREF0299_RS01385 or HMPREF0299_RS06165).
- L-alanyl-L-leucine [extracellular space] + ATP [cytosol] + H2O [cytosol] => ADP [cytosol] + L-alanyl-L-leucine [cytosol] + H+ [cytosol] + phosphate [cytosol]. L-alanyl-L-leucine transport via ABC system, encoded by HMPREF0299_RS08380 or HMPREF0299_RS01410 or HMPREF0299_RS01405 or (HMPREF0299_RS11660 or HMPREF0299_RS08365 or HMPREF0299_RS06920 or HMPREF0299_RS11060) or (HMPREF0299_RS01400 or HMPREF0299_RS01390 or HMPREF0299_RS01395 or HMPREF0299_RS01385 or HMPREF0299_RS06165).
- L-alanyl-L-threonine [extracellular space] + ATP [cytosol] + H2O [cytosol] => ADP [cytosol] + L-alanyl-L-threonine [cytosol] + H+ [cytosol] + phosphate [cytosol]. L-alanyl-L-threonine transport via ABC system, encoded by HMPREF0299_RS08380 or HMPREF0299_RS01410 or HMPREF0299_RS01405 or (HMPREF0299_RS11660 or HMPREF0299_RS08365 or HMPREF0299_RS06920 or HMPREF0299_RS11060) or (HMPREF0299_RS01385 or HMPREF0299_RS06165 or HMPREF0299_RS01390 or HMPREF0299_RS01400 or HMPREF0299_RS01395).
- L-alanine [extracellular space] + Sodium [extracellular space] <=> L-alanine [cytosol] + Sodium [cytosol]. Alanine-Sodium symporter, encoded by HMPREF0299_RS03315 or HMPREF0299_RS03310.
- Arbutin [extracellular space] + Phosphoenolpyruvate [cytosol] => Arbutin 6-phosphate [cytosol] + Pyruvate [cytosol]. arbutin transport via PEP:Pyr PTS, encoded by HMPREF0299_RS10435 and HMPREF0299_RS10435 and unknown gene and HMPREF0299_RS10435 and ptsP.
- L-asparagine [extracellular space] + H+ [extracellular space] <=> L-asparagine [cytosol] + H+ [cytosol]. L-asparagine reversible transport via proton symport, no gene assigned.
- ATP [cytosol] + Biotin [extracellular space] + H2O [cytosol] => ADP [cytosol] + Biotin [cytosol] + H+ [cytosol] + phosphate [cytosol]. Biotin transport via ABC system, encoded by HMPREF0299_RS06645.
- Benzamide [extracellular space] + H+ [extracellular space] <=> Benzamide [cytosol] + H+ [cytosol]. Benzamide transport via proton symport, no gene assigned.
- benzoate [cytosol] => benzoate [extracellular space]. beta-glucuronidase reaction product export Benzoate, no gene assigned.
- calcium(2+) [extracellular space] + H+ [cytosol] => calcium(2+) [cytosol] + H+ [extracellular space]. Calcium transport via proton antiport, irreversible, no gene assigned.
- ATP [cytosol] + Cadmium [cytosol] + H2O [cytosol] => ADP [cytosol] + Cadmium [extracellular space] + H+ [cytosol] + phosphate [cytosol]. cadmium transport out via ABC system (EC 3.6.3.3, 3.6.3.46), encoded by HMPREF0299_RS07890 or HMPREF0299_RS09445 or HMPREF0299_RS08865.
- Cadmium [cytosol] + H+ [extracellular space] + potassium [extracellular space] <=> Cadmium [extracellular space] + H+ [cytosol] + potassium [cytosol]. cadmium transport out via antiport, reversible, encoded by HMPREF0299_RS10690.
- potassium [extracellular space] <=> potassium [cytosol]. potassium transport via uniport reversible (facilitated diffusion), no gene assigned.
- H+ [extracellular space] + potassium [extracellular space] + Zinc [cytosol] <=> H+ [cytosol] + potassium [cytosol] + Zinc [extracellular space]. Zinc transport out via antiport, encoded by HMPREF0299_RS10690.
- ATP [cytosol] + H2O [cytosol] + Zinc [extracellular space] => ADP [cytosol] + H+ [cytosol] + phosphate [cytosol] + Zinc [cytosol]. zinc transport via ABC system (EC 3.6.3.5), encoded by HMPREF0299_RS03595 and unknown genes.
- ATP [cytosol] + L-cysteinylglycine [extracellular space] + H2O [cytosol] => ADP [cytosol] + L-cysteinylglycine [cytosol] + H+ [cytosol] + phosphate [cytosol]. L-cysteinylglycine transport via ABC system, encoded by HMPREF0299_RS08380 or HMPREF0299_RS01410 or HMPREF0299_RS01405 or (HMPREF0299_RS11660 or HMPREF0299_RS08365 or HMPREF0299_RS06920 or HMPREF0299_RS11060) or (HMPREF0299_RS01395 or HMPREF0299_RS01400 or HMPREF0299_RS01390 or HMPREF0299_RS06165 or HMPREF0299_RS01385).
- Choline [extracellular space] + H+ [extracellular space] <=> Choline [cytosol] + H+ [cytosol]. choline transport via proton symport, reversible, encoded by HMPREF0299_RS12170.
- CO2 [extracellular space] <=> CO2 [cytosol]. CO2 Transporter via Diffusion, no gene assigned.
- Co2+ [cytosol] <=> Co2+ [extracellular space]. cobalt transport in/out via permease (no H+), encoded by corA.
- Cytidine [extracellular space] + H+ [extracellular space] <=> Cytidine [cytosol] + H+ [cytosol]. Cytidine Transport in via Proton Symport, Reversible, no gene assigned.
- meso-2,6-Diaminoheptanedioate [extracellular space] + ATP [cytosol] + H2O [cytosol] => meso-2,6-Diaminoheptanedioate [cytosol] + ADP [cytosol] + H+ [cytosol] + phosphate [cytosol]. M-diaminopimelic acid ABC transport, no gene assigned.
- ATP [cytosol] + Dextrin [extracellular space] + H2O [cytosol] => ADP [cytosol] + Dextrin [cytosol] + H+ [cytosol] + phosphate [cytosol]. Dextrin uptake via ABC transporter, no gene assigned.
- ATP [cytosol] + 2-deoxy-D-ribose [extracellular space] + H2O [cytosol] => ADP [cytosol] + 2-deoxy-D-ribose [cytosol] + H+ [cytosol] + phosphate [cytosol]. Deoxyribose transport via ABC system, encoded by unknown gene and (HMPREF0299_RS02350 or HMPREF0299_RS02355) and HMPREF0299_RS02360 and rbsD.
- ATP [cytosol] + Fe2+ [extracellular space] + H2O [cytosol] => ADP [cytosol] + Fe2+ [cytosol] + H+ [cytosol] + phosphate [cytosol]. iron (II) transport via ABC system, encoded by feoB.
- ATP [cytosol] + Fe3+ [extracellular space] + H2O [cytosol] => ADP [cytosol] + Fe3+ [cytosol] + H+ [cytosol] + phosphate [cytosol]. iron (III) transport via ABC system (EC 3.6.3.30), no gene assigned.
- ATP [cytosol] + 2 Citrate [extracellular space] + Fe3+ [extracellular space] + H2O [cytosol] => ADP [cytosol] + 2 Citrate [cytosol] + Fe3+ [cytosol] + H+ [cytosol] + phosphate [cytosol]. iron (III) dicitrate transport via ABC system, encoded by HMPREF0299_RS01555 or HMPREF0299_RS01570.
- Folate [extracellular space] + H+ [extracellular space] <=> Folate [cytosol] + H+ [cytosol]. Folate Transport via Proton Symport, no gene assigned.
- D-Fructose [extracellular space] + Phosphoenolpyruvate [cytosol] => D-Fructose 1-phosphate [cytosol] + Pyruvate [cytosol]. D-fructose transport via PEP:Pyr PTS, encoded by HMPREF0299_RS06530 and HMPREF0299_RS06530 and unknown gene and HMPREF0299_RS06530 and ptsP.
- galactitol [extracellular space] + Phosphoenolpyruvate [cytosol] => Galactitol 1-phosphate [cytosol] + Pyruvate [cytosol]. Galactitol transport via PEP:Pyr PTS, encoded by unknown gene and ptsP and unknown genes.
- D-Glucosamine [extracellular space] + Phosphoenolpyruvate [cytosol] => D-Glucosamine 6-phosphate [cytosol] + Pyruvate [cytosol]. D-glucosamine transport via PEP:Pyr PTS, encoded by unknown gene and ptsP.
- ATP [cytosol] + D-glucose [extracellular space] + H2O [cytosol] => ADP [cytosol] + D-glucose [cytosol] + H+ [cytosol] + phosphate [cytosol]. D-glucose transport via ABC system (EC 3.6.3.17), no gene assigned.
- D-glucose [extracellular space] + Phosphoenolpyruvate [cytosol] => D-Glucose 6-phosphate [cytosol] + Pyruvate [cytosol]. D-glucose transport via PEP:Pyr PTS, encoded by unknown genes and ptsP and unknown genes.
- ATP [cytosol] + L-glutamine [extracellular space] + H2O [cytosol] => ADP [cytosol] + L-glutamine [cytosol] + H+ [cytosol] + phosphate [cytosol]. L-glutamine transport via ABC system (EC 3.6.3.21), encoded by unknown genes and HMPREF0299_RS04265.
- L-glutamate [extracellular space] + H+ [extracellular space] <=> L-glutamate [cytosol] + H+ [cytosol]. L-glutamate transport via proton symport, reversible, encoded by HMPREF0299_RS10255.
- ATP [cytosol] + Glycyl-L-asparagine [extracellular space] + H2O [cytosol] => ADP [cytosol] + Glycyl-L-asparagine [cytosol] + H+ [cytosol] + phosphate [cytosol]. Glycyl-L-asparagine transport via ABC system, encoded by HMPREF0299_RS08380 or HMPREF0299_RS01410 or HMPREF0299_RS01405 or (HMPREF0299_RS11060 or HMPREF0299_RS06920 or HMPREF0299_RS08365 or HMPREF0299_RS11660) or (HMPREF0299_RS01385 or HMPREF0299_RS06165 or HMPREF0299_RS01395 or HMPREF0299_RS01400 or HMPREF0299_RS01390).
- ATP [cytosol] + Glycyl-L-aspartate [extracellular space] + H2O [cytosol] => ADP [cytosol] + Glycyl-L-aspartate [cytosol] + H+ [cytosol] + phosphate [cytosol]. Glycyl-L-aspartate transport via ABC system, encoded by HMPREF0299_RS08380 or HMPREF0299_RS01410 or HMPREF0299_RS01405 or (HMPREF0299_RS11060 or HMPREF0299_RS08365 or HMPREF0299_RS06920 or HMPREF0299_RS11660) or (HMPREF0299_RS01390 or HMPREF0299_RS01400 or HMPREF0299_RS01395 or HMPREF0299_RS06165 or HMPREF0299_RS01385).
- ATP [cytosol] + glycine betaine [extracellular space] + H2O [cytosol] => ADP [cytosol] + glycine betaine [cytosol] + H+ [cytosol] + phosphate [cytosol]. Glycine betaine transport via ABC system, encoded by (HMPREF0299_RS04850 or HMPREF0299_RS03660) or HMPREF0299_RS03655 or HMPREF0299_RS03670.
- ATP [cytosol] + Glycerol 3-phosphate [extracellular space] + H2O [cytosol] => ADP [cytosol] + Glycerol 3-phosphate [cytosol] + H+ [cytosol] + phosphate [cytosol]. sn-Glycerol 3-phosphate transport via ABC system (EC 3.6.3.20), encoded by HMPREF0299_RS01255.
- ATP [cytosol] + Gly-Cys [extracellular space] + H2O [cytosol] => ADP [cytosol] + Gly-Cys [cytosol] + H+ [cytosol] + phosphate [cytosol]. Gly-Cys ABC transporter, encoded by HMPREF0299_RS08380 or HMPREF0299_RS01410 or HMPREF0299_RS01405 or (HMPREF0299_RS11660 or HMPREF0299_RS06920 or HMPREF0299_RS08365 or HMPREF0299_RS11060) or (HMPREF0299_RS01395 or HMPREF0299_RS01390 or HMPREF0299_RS01400 or HMPREF0299_RS01385 or HMPREF0299_RS06165).
- ATP [cytosol] + Glycyl-L-glutamine [extracellular space] + H2O [cytosol] => ADP [cytosol] + Glycyl-L-glutamine [cytosol] + H+ [cytosol] + phosphate [cytosol]. Glycyl-L-glutamine transport via ABC system, encoded by HMPREF0299_RS08380 or HMPREF0299_RS01410 or HMPREF0299_RS01405 or (HMPREF0299_RS11660 or HMPREF0299_RS06920 or HMPREF0299_RS08365 or HMPREF0299_RS11060) or (HMPREF0299_RS06165 or HMPREF0299_RS01385 or HMPREF0299_RS01400 or HMPREF0299_RS01390 or HMPREF0299_RS01395).
- ATP [cytosol] + Glycyl-L-glutamate [extracellular space] + H2O [cytosol] => ADP [cytosol] + Glycyl-L-glutamate [cytosol] + H+ [cytosol] + phosphate [cytosol]. Glycyl-L-glutamate transport via ABC system, encoded by HMPREF0299_RS08380 or HMPREF0299_RS01410 or HMPREF0299_RS01405 or (HMPREF0299_RS08365 or HMPREF0299_RS06920 or HMPREF0299_RS11660 or HMPREF0299_RS11060) or (HMPREF0299_RS01385 or HMPREF0299_RS06165 or HMPREF0299_RS01395 or HMPREF0299_RS01400 or HMPREF0299_RS01390).
- Glycylleucine [extracellular space] + H+ [extracellular space] => Glycylleucine [cytosol] + H+ [cytosol]. Transport of Glycylleucine by the Apical Pept1 Amino Acid Transporters, encoded by HMPREF0299_RS08380 or HMPREF0299_RS01410 or HMPREF0299_RS01405 or (HMPREF0299_RS11660 or HMPREF0299_RS08365 or HMPREF0299_RS06920 or HMPREF0299_RS11060) or (HMPREF0299_RS01385 or HMPREF0299_RS06165 or HMPREF0299_RS01395 or HMPREF0299_RS01400 or HMPREF0299_RS01390).
- ATP [cytosol] + Glycyl-L-methionine [extracellular space] + H2O [cytosol] => ADP [cytosol] + Glycyl-L-methionine [cytosol] + H+ [cytosol] + phosphate [cytosol]. Glycyl-L-methionine transport via ABC system, encoded by HMPREF0299_RS08380 or HMPREF0299_RS01410 or HMPREF0299_RS01405 or (HMPREF0299_RS06920 or HMPREF0299_RS08365 or HMPREF0299_RS11660 or HMPREF0299_RS11060) or (HMPREF0299_RS01390 or HMPREF0299_RS01400 or HMPREF0299_RS01395 or HMPREF0299_RS06165 or HMPREF0299_RS01385).
- ATP [cytosol] + Glycylphenylalanine [extracellular space] + H2O [cytosol] => ADP [cytosol] + Glycylphenylalanine [cytosol] + H+ [cytosol] + phosphate [cytosol]. Glycyl-L-phenylalanine transport via ABC system, encoded by HMPREF0299_RS08380 or HMPREF0299_RS01410 or HMPREF0299_RS01405 or (HMPREF0299_RS08365 or HMPREF0299_RS06920 or HMPREF0299_RS11660 or HMPREF0299_RS11060) or (HMPREF0299_RS01390 or HMPREF0299_RS01400 or HMPREF0299_RS01395 or HMPREF0299_RS06165 or HMPREF0299_RS01385).
- ATP [cytosol] + Glycylproline [extracellular space] + H2O [cytosol] => ADP [cytosol] + Glycylproline [cytosol] + H+ [cytosol] + phosphate [cytosol]. Glycyl-L-proline transport via ABC system, encoded by HMPREF0299_RS08380 or HMPREF0299_RS01410 or HMPREF0299_RS01405 or (HMPREF0299_RS08365 or HMPREF0299_RS06920 or HMPREF0299_RS11660 or HMPREF0299_RS11060) or (HMPREF0299_RS01385 or HMPREF0299_RS06165 or HMPREF0299_RS01400 or HMPREF0299_RS01390 or HMPREF0299_RS01395).
- ATP [cytosol] + Glycyl-L-tyrosine [extracellular space] + H2O [cytosol] => ADP [cytosol] + Glycyl-L-tyrosine [cytosol] + H+ [cytosol] + phosphate [cytosol]. Glycyl-L-tyrosine transport via ABC system, encoded by HMPREF0299_RS08380 or HMPREF0299_RS01410 or HMPREF0299_RS01405 or (HMPREF0299_RS11060 or HMPREF0299_RS06920 or HMPREF0299_RS08365 or HMPREF0299_RS11660) or (HMPREF0299_RS01395 or HMPREF0299_RS01390 or HMPREF0299_RS01400 or HMPREF0299_RS06165 or HMPREF0299_RS01385).
- H2O [extracellular space] <=> H2O [cytosol]. H2O Transport via Diffusion, no gene assigned.
- ATP [cytosol] + H2O [cytosol] + Protoheme [extracellular space] => ADP [cytosol] + H+ [cytosol] + Protoheme [cytosol] + phosphate [cytosol]. Heme transport via ABC system (EC 3.6.3.41), no gene assigned.
- ATP [cytosol] + H2O [cytosol] + Hg2+ [cytosol] => ADP [cytosol] + H+ [cytosol] + Hg2+ [extracellular space] + phosphate [cytosol]. Mercury (Hg+2) ABC transporter, encoded by HMPREF0299_RS08865 or HMPREF0299_RS09445 or HMPREF0299_RS07890.
- Hypoxanthine [extracellular space] <=> Hypoxanthine [cytosol]. Hypoxanthine Transport, encoded by HMPREF0299_RS12525.
- H+ [extracellular space] + L-isoleucine [extracellular space] <=> H+ [cytosol] + L-isoleucine [cytosol]. L-isoleucine reversible transport via proton symport, encoded by brnQ.
- H+ [extracellular space] + L-leucine [extracellular space] <=> H+ [cytosol] + L-leucine [cytosol]. L-leucine reversible transport via proton symport, encoded by brnQ.
- H+ [extracellular space] + L-lactate [extracellular space] <=> H+ [cytosol] + L-lactate [cytosol]. L-Lactate Reversible Transport via Proton Symport, encoded by HMPREF0299_RS11290.
- ATP [cytosol] + H2O [cytosol] + Maltohexaose [extracellular space] => ADP [cytosol] + H+ [cytosol] + Maltohexaose [cytosol] + phosphate [cytosol]. maltohexaose transport via ABC system, encoded by (HMPREF0299_RS01315 or HMPREF0299_RS02445) or (HMPREF0299_RS01320 or HMPREF0299_RS02440) or (HMPREF0299_RS01310 or HMPREF0299_RS02450).
- ATP [cytosol] + H2O [cytosol] + maltotriose [extracellular space] => ADP [cytosol] + H+ [cytosol] + maltotriose [cytosol] + phosphate [cytosol]. Maltotriose transport via ABC system (EC 3.6.3), encoded by (HMPREF0299_RS01315 or HMPREF0299_RS02445) and (HMPREF0299_RS02440 or HMPREF0299_RS01320) and unknown gene and (HMPREF0299_RS01310 or HMPREF0299_RS02450).
- ATP [cytosol] + H2O [cytosol] + Maltose [extracellular space] => ADP [cytosol] + H+ [cytosol] + Maltose [cytosol] + phosphate [cytosol]. maltose transport via ABC system (EC 3.6.3.19), encoded by (HMPREF0299_RS01315 or HMPREF0299_RS02445) and (HMPREF0299_RS01310 or HMPREF0299_RS02450) and (HMPREF0299_RS02440 or HMPREF0299_RS01320).
- Maltose [extracellular space] + Phosphoenolpyruvate [cytosol] => Maltose 6-phosphate [cytosol] + Pyruvate [cytosol]. maltose transport via PEP:Pyr PTS, encoded by unknown genes and ptsP and unknown gene.
- ATP [cytosol] + H2O [cytosol] + D-Mannose [extracellular space] => ADP [cytosol] + H+ [cytosol] + D-Mannose [cytosol] + phosphate [cytosol]. mannose transport via ABC transporter, no gene assigned.
- D-Mannose [extracellular space] + Phosphoenolpyruvate [cytosol] => D-Mannose 6-phosphate [cytosol] + Pyruvate [cytosol]. D-mannose transport via PEP:Pyr PTS, encoded by unknown gene and ptsP and unknown genes.
- ATP [cytosol] + H2O [cytosol] + L-methionyl-L-alanine [extracellular space] => ADP [cytosol] + H+ [cytosol] + L-methionyl-L-alanine [cytosol] + phosphate [cytosol]. L-methionyl-L-alanine transport via ABC system, encoded by HMPREF0299_RS08380 or HMPREF0299_RS01410 or HMPREF0299_RS01405 or (HMPREF0299_RS11060 or HMPREF0299_RS11660 or HMPREF0299_RS06920 or HMPREF0299_RS08365) or (HMPREF0299_RS01385 or HMPREF0299_RS06165 or HMPREF0299_RS01390 or HMPREF0299_RS01400 or HMPREF0299_RS01395).
- ATP [cytosol] + H2O [cytosol] + D-Methionine [extracellular space] => ADP [cytosol] + H+ [cytosol] + D-Methionine [cytosol] + phosphate [cytosol]. D-methionine transport via ABC system, encoded by (HMPREF0299_RS10200 or HMPREF0299_RS02070) and (HMPREF0299_RS02060 or HMPREF0299_RS10210) and unknown gene.
- ATP [cytosol] + H2O [cytosol] + L-Methionine Sulfoxide [extracellular space] => ADP [cytosol] + H+ [cytosol] + L-Methionine Sulfoxide [cytosol] + phosphate [cytosol]. L-methionine S-oxide transport via ABC system, encoded by (HMPREF0299_RS02070 or HMPREF0299_RS10200) and unknown gene and (HMPREF0299_RS10210 or HMPREF0299_RS02060).
- ATP [cytosol] + H2O [cytosol] + L-methionine-R-sulfoxide [extracellular space] => ADP [cytosol] + H+ [cytosol] + L-methionine-R-sulfoxide [cytosol] + phosphate [cytosol]. L-methionine R-oxide transport via ABC system, encoded by (HMPREF0299_RS10200 or HMPREF0299_RS02070) and (HMPREF0299_RS02060 or HMPREF0299_RS10210) and unknown gene.
- ATP [cytosol] + H2O [cytosol] + L-methionine [extracellular space] => ADP [cytosol] + H+ [cytosol] + L-methionine [cytosol] + phosphate [cytosol]. L-methionine transport via ABC system, encoded by unknown gene and (HMPREF0299_RS10210 or HMPREF0299_RS02060) and (HMPREF0299_RS02070 or HMPREF0299_RS10200).
- D-Mannitol [extracellular space] + Phosphoenolpyruvate [cytosol] => D-Mannitol 1-phosphate [cytosol] + Pyruvate [cytosol]. mannitol transport via PEP:Pyr PTS, encoded by unknown genes and ptsP and unknown gene.
- ATP [cytosol] + H2O [cytosol] + Mn2+ [extracellular space] => ADP [cytosol] + H+ [cytosol] + Mn2+ [cytosol] + phosphate [cytosol]. manganese transport via ABC system (EC 3.6.3.35), encoded by HMPREF0299_RS00320 and unknown genes.
- H+ [extracellular space] + Sodium [cytosol] <=> H+ [cytosol] + Sodium [extracellular space]. Sodium Proton Antiporter (H:Na Is 1:1), encoded by HMPREF0299_RS09335 or (HMPREF0299_RS09335 and unknown gene).
- Ammonium [extracellular space] <=> Ammonium [cytosol]. Transport of Ammonium ion (EC 3.2.1.18), no gene assigned.
- NMN [extracellular space] => NMN [cytosol]. NMN permease, encoded by pnuC.
- H+ [extracellular space] + Nitrite [extracellular space] <=> H+ [cytosol] + Nitrite [cytosol]. nitrite transport in via proton symport, reversible, encoded by HMPREF0299_RS11250.
- H+ [extracellular space] + Nitrate [extracellular space] => H+ [cytosol] + Nitrate [cytosol]. nitrate transport in via proton symport, encoded by HMPREF0299_RS11250.
- O2 [extracellular space] => O2 [cytosol]. O2 transport in via diffusion, no gene assigned.
- H+ [extracellular space] + octadecanoate (n-C18:0) [extracellular space] => H+ [cytosol] + octadecanoate (n-C18:0) [cytosol]. Octadecanoate transport via proton symport, no gene assigned.
- ATP [cytosol] + H2O [cytosol] + Lead [cytosol] => ADP [cytosol] + H+ [cytosol] + Lead [extracellular space] + phosphate [cytosol]. Lead (Pb+2) ABC transporter, encoded by HMPREF0299_RS08865 or HMPREF0299_RS09445 or HMPREF0299_RS07890.
- H+ [extracellular space] + phosphate [extracellular space] <=> H+ [cytosol] + phosphate [cytosol]. Transport of Orthophosphate (EC 3.2.1.18), encoded by HMPREF0299_RS03825.
- Sodium [extracellular space] + (R)-Pantothenate [extracellular space] => Sodium [cytosol] + (R)-Pantothenate [cytosol]. Pantothenate sodium symporter, no gene assigned.
- H+ [cytosol] + Diphosphate [cytosol] => H+ [extracellular space] + Diphosphate [extracellular space]. Diphosphate export via proton symport, encoded by HMPREF0299_RS03825.
- ATP [cytosol] + H2O [cytosol] + L-proline [extracellular space] => ADP [cytosol] + H+ [cytosol] + phosphate [cytosol] + L-proline [cytosol]. L-proline transport via ABC system, encoded by (HMPREF0299_RS04850 or HMPREF0299_RS03660) or HMPREF0299_RS03655.
- Sodium [extracellular space] + L-proline [extracellular space] <=> Sodium [cytosol] + L-proline [cytosol]. proline transporter, encoded by putP.
- H+ [extracellular space] + Riboflavin [extracellular space] <=> H+ [cytosol] + Riboflavin [cytosol]. riboflavin transport in via proton symport reversible, no gene assigned.
- Phosphoenolpyruvate [cytosol] + Salicin [extracellular space] => Pyruvate [cytosol] + Salicin 6-phosphate [cytosol]. salicin transport via PEP:Pyr PTS, encoded by HMPREF0299_RS10435 and HMPREF0299_RS10435 and HMPREF0299_RS10435 and unknown gene and ptsP.
- Phosphoenolpyruvate [cytosol] + D-glucitol [extracellular space] => Pyruvate [cytosol] + D-Sorbitol 6-phosphate [cytosol]. D sorbitol transport via PEPPyr PTS, encoded by unknown genes and ptsP and unknown gene.
- H+ [extracellular space] + L-serine [extracellular space] <=> H+ [cytosol] + L-serine [cytosol]. L-serine reversible transport via proton symport, no gene assigned.
- ATP [cytosol] + H2O [cytosol] + Spermidine [extracellular space] => ADP [cytosol] + H+ [cytosol] + phosphate [cytosol] + Spermidine [cytosol]. spermidine transport via ABC system (EC 3.6.3.31), no gene assigned.
- H+ [extracellular space] + Succinate [extracellular space] <=> H+ [cytosol] + Succinate [cytosol]. succinate transport via proton symport, no gene assigned.
- Phosphoenolpyruvate [cytosol] + Sucrose [extracellular space] => Pyruvate [cytosol] + Sucrose 6-phosphate [cytosol]. sucrose transport via PEP:Pyr PTS (EC 2.7.1.69), encoded by HMPREF0299_RS01655 and ptsP and HMPREF0299_RS01655 and unknown gene.
- ATP [cytosol] + H2O [cytosol] + sulfate [extracellular space] => ADP [cytosol] + H+ [cytosol] + phosphate [cytosol] + sulfate [cytosol]. sulfate transport via ABC system (EC 3.6.3.25), encoded by HMPREF0299_RS03820.
- ATP [cytosol] + H2O [cytosol] + Thiamin [extracellular space] => ADP [cytosol] + H+ [cytosol] + phosphate [cytosol] + Thiamin [cytosol]. thiamine transport via ABC system, encoded by HMPREF0299_RS11670 and unknown gene and HMPREF0299_RS11675.
- Phosphoenolpyruvate [cytosol] + Trehalose [extracellular space] => Pyruvate [cytosol] + alpha,alpha-Trehalose 6-phosphate [cytosol]. trehalose transport via PEP:Pyr PTS (EC 2.7.1.69), encoded by ptsP and HMPREF0299_RS02305 and HMPREF0299_RS02305 and unknown gene.
- H+ [extracellular space] + L-tyrosine [extracellular space] <=> H+ [cytosol] + L-tyrosine [cytosol]. L-tyrosine reversible transport via proton symport, no gene assigned.
- H+ [extracellular space] + uracil [extracellular space] <=> H+ [cytosol] + uracil [cytosol]. uracil transport in via proton symport reversible, encoded by HMPREF0299_RS06570.
- H+ [extracellular space] + L-valine [extracellular space] <=> H+ [cytosol] + L-valine [cytosol]. L-valine reversible transport via proton symport, encoded by brnQ.
- L-glutamate [extracellular space] + Sodium [extracellular space] => L-glutamate [cytosol] + Sodium [cytosol]. Major Facilitator (Mfs) Tcdb:2.A.18.6.3, encoded by HMPREF0299_RS10255.
- L-arginine [extracellular space] + Ornithine [cytosol] <=> L-arginine [cytosol] + Ornithine [extracellular space]. Y+Lat2 Utilized Transport, encoded by HMPREF0299_RS11955.
- Chloride [extracellular space] <=> Chloride [cytosol]. Major Facilitator(MFS) TCDB:2.A.1.14.6, no gene assigned.
- ATP [cytosol] + Cu2+ [extracellular space] + H2O [cytosol] => ADP [cytosol] + Cu2+ [cytosol] + H+ [cytosol] + phosphate [cytosol]. Copper transport via ABC system (EC 3.6.3.4), encoded by HMPREF0299_RS08865 or HMPREF0299_RS09445 or HMPREF0299_RS00920 or HMPREF0299_RS07890.
- ATP [cytosol] + Cu2+ [cytosol] + H2O [cytosol] => ADP [cytosol] + Cu2+ [extracellular space] + H+ [cytosol] + phosphate [cytosol]. Copper export via ATPase (EC 3.6.3, 3.6.3.4), encoded by HMPREF0299_RS00920 or HMPREF0299_RS07890 or HMPREF0299_RS09445 or HMPREF0299_RS08865.
- ATP [cytosol] + H2O [cytosol] + magnesium [extracellular space] => ADP [cytosol] + H+ [cytosol] + magnesium [cytosol] + phosphate [cytosol]. magnesium transport via ABC system (EC 3.6.3.2), no gene assigned.
- magnesium [cytosol] <=> magnesium [extracellular space]. magnesium transport in/out via permease (no H+), encoded by corA.
- ATP [cytosol] + H2O [cytosol] + D-ribose [cytosol] => ADP [cytosol] + H+ [cytosol] + phosphate [cytosol] + D-ribose [extracellular space]. D-ribose transport out via ABC system, encoded by unknown gene and (HMPREF0299_RS02350 or HMPREF0299_RS02355) and rbsD and HMPREF0299_RS02360.
- ATP [cytosol] + H2O [cytosol] + D-ribose [extracellular space] => ADP [cytosol] + H+ [cytosol] + phosphate [cytosol] + D-ribose [cytosol]. D-ribose transport via ABC system (EC 3.6.3.17), encoded by HMPREF0299_RS02360 and rbsD and unknown gene and (HMPREF0299_RS02355 or HMPREF0299_RS02350).